One subsystem of SRR9220652.asm1 (Gibbons-Lab/2021_microbiome_course_data), a genome-scale metabolic model of an organism or community that the file does not name: 7 reactions and 3 genes.
The model file names no subsystems; reactions are grouped by the subsystem or pathway that their identifiers have in BiGG, VMH, KEGG or MetaCyc, so a group may be only a fragment of its pathway.

- L 2 Aminoadipate 6 semialdehyde + H2O + NAD+ => L 2 Aminoadipate + 2 H+ + NADH in the cytosol. L-aminoadipate-semialdehyde dehydrogenase (NADH) (EC 1.2.1.31), no gene assigned.
- 2 Oxoadipate + L-Glutamate <=> L 2 Aminoadipate + 2-Oxoglutarate in the cytosol. 2 aminoadipate transaminase (EC 2.6.1.39), encoded by k141_40_96.
- 5-Aminopentanoate + 2-Oxoglutarate <=> L-Glutamate + 5-Oxopentanoate in the cytosol. 5-aminopentanoate:2-oxoglutarate aminotransferase (EC 2.6.1.48), no gene assigned.
- H2O + NAD+ + 5-Oxopentanoate <=> Glutarate + 2 H+ + NADH in the cytosol. Glutarate-semialdehyde:NAD+ oxidoreductase (EC 1.2.1.20), encoded by k141_172_20.
- ATP + CoA + Glutarate => ADP + Glutaryl-CoA mitochondria + Phosphate in the cytosol. Glutaryl-CoA synthetase (EC 6.2.1.6), no gene assigned.
- S-Glutaryldihydrolipoamide + CoA <=> Dihydrolipoamide + Glutaryl-CoA mitochondria in the cytosol. Glutaryl CoAdihydrolipoamide S succinyltransferase (EC 2.3.1.61), encoded by k141_40_54.
- 2 Oxoadipate + H+ + Lipoamide => S-Glutaryldihydrolipoamide + CO2 in the cytosol. 2 Oxoadipatelipoamde 2 oxidoreductase decarboxylating and acceptor succinylating (EC 1.2.4.2), encoded by k141_40_54.

Genes: k141_40_96, k141_40_54, k141_172_20

Subsystem: Lysine metabolism